bin_151 (msysbio/microbetag): Glycine and Serine Metabolism
Organism: an organism or community that the file does not name
7 reactions and 9 genes.
The model file names no subsystems; reactions are grouped by the subsystem or pathway that their identifiers have in BiGG, VMH, KEGG or MetaCyc, so a group may be only a fragment of its pathway.

1. Glycine hydroxymethyltransferase, reversible, EC 2.1.2.1
   L-Serine + 5,6,7,8-Tetrahydrofolate <-> Glycine + H2O + 5,10-Methylenetetrahydrofolate  (cytosol)
   Genes: c_000000446309_529_1776__

2. Glycine C-acetyltransferase, EC 2.3.1.29, 2.3.1.37
   Acetyl-CoA + Glycine <-> L-2-Amino-3-oxobutanoate + CoA  (cytosol)
   Genes: c_000000024093_16907_18085__

3. Phosphoglycerate dehydrogenase, EC 1.1.1.95
   3-Phospho-D-glycerate + NAD+ -> 3-Phosphohydroxypyruvate + H+ + NADH  (cytosol)
   Genes: c_000000148928_1874_2827__ or c_000000301245_187_1149__

4. Phosphoserine transaminase, EC 2.6.1.52
   3-Phosphohydroxypyruvate + L-Glutamate -> 2-Oxoglutarate + O-Phospho-L-serine  (cytosol)

5. D-serine deaminase, EC 4.3.1.18
   D-Serine -> Ammonium + Pyruvate  (cytosol)
   Genes: c_000000906742_178_1481__

6. L-serine deaminase, EC 4.3.1.15, 4.3.1.17, 4.3.1.19
   L-Serine -> Ammonium + Pyruvate  (cytosol)
   Genes: c_000000041933_454_1836__ or (c_000000172331_4154_5017__ and c_000001232753_49_714__)

7. L-threonine dehydrogenase, EC 1.1.1.103
   NAD+ + L-Threonine -> L-2-Amino-3-oxobutanoate + H+ + NADH  (cytosol)
   Genes: c_000000024093_18100_19140__

Genes: c_000000446309_529_1776__, c_000000024093_16907_18085__, c_000000148928_1874_2827__, c_000000301245_187_1149__, c_000000906742_178_1481__, c_000000041933_454_1836__, c_000000172331_4154_5017__, c_000001232753_49_714__, c_000000024093_18100_19140__